Cell Envelope Biosynthesis in an organism or community that the file does not name
Subsystem of SRR9219929.asm1 (Gibbons-Lab/2021_microbiome_course_data), a genome-scale metabolic model of an organism or community that the file does not name. It holds 44 reactions and 26 genes.
The model file names no subsystems; reactions are grouped by the subsystem or pathway that their identifiers have in BiGG, VMH, KEGG or MetaCyc, so a group may be only a fragment of its pathway.

- (R)-3-Hydroxyoctanoyl-[acyl-carrier protein] => H2O + Trans-Oct-2-enoyl-[acyl-carrier protein] in the cytosol. 3-hydroxyacyl-[acyl-carrier-protein] dehydratase (n-C8:0) (EC 2.3.1.-, 2.3.1.85, 2.3.1.86, 4.2.1.58, 4.2.1.59, 4.2.1.61), encoded by k141_185_7.
- H+ + NADH + Trans-Oct-2-enoyl-[acyl-carrier protein] => NAD+ + Octanoyl-ACP (n-C8:0ACP) in the cytosol. Enoyl-[acyl-carrier-protein] reductase (NADH) (n-C8:0) (EC 2.3.1.-), encoded by k141_140_10.
- H2O + Octanoyl-ACP (n-C8:0ACP) => Acyl carrier protein + H+ + Octanoate (n-C8:0) in the cytosol. Fatty-acyl-ACP hydrolase (EC 3.1.2.21), no gene assigned.
- Acyl carrier protein + ATP + Tetradecenoate (n-C14:1) => AMP + Diphosphate + Cis-tetradec-7-enoyl-[acyl-carrier protein] (n-C14:1) in the cytosol. Acyl-[acyl-carrier-protein] synthetase  (n-C14:1) (EC 6.2.1.20), encoded by k141_185_2 or k141_27_8.
- Acyl carrier protein + ATP + Hexadecenoate (n-C16:1) => AMP + Cis-hexadec-9-enoyl-[acyl-carrier protein] (n-C16:1) + Diphosphate in the cytosol. Acyl-[acyl-carrier-protein] synthetase  (n-C16:1), encoded by k141_185_2 or k141_27_8.
- Acyl carrier protein + ATP + Dodecanoate (n-C12:0) => AMP + Dodecanoyl-ACP (n-C12:0ACP) + Diphosphate in the cytosol. Acyl-[acyl-carrier-protein] synthetase  (n-C12:0) (EC 6.2.1.), encoded by k141_185_2 or k141_27_8.
- Acyl carrier protein + ATP + Octanoate (n-C8:0) => AMP + Octanoyl-ACP (n-C8:0ACP) + Diphosphate in the cytosol. Acyl-[acyl-carrier-protein] synthetase  (n-C8:0) (EC 6.2.1.), encoded by k141_185_2 or k141_27_8.
- 2 D-Alanine + ATP <=> ADP + D-Alanyl-D-alanine + H+ + Phosphate in the cytosol. D-alanine-D-alanine ligase (reversible) (EC 6.3.2.4), encoded by k141_97_60.
- D-Alanyl-D-alanine + ATP + UDP-N-acetylmuramoyl-L-alanyl-D-gamma-glutamyl-meso-2,6-diaminopimelate => ADP + H+ + Phosphate + UDP-N-acetylmuramoyl-L-alanyl-D-glutamyl-meso-2,6-diaminopimeloyl-D-alanyl-D-alanine in the cytosol. UDP-N-acetylmuramoyl-L-alanyl-D-glutamyl-meso-2,6-diaminopimeloyl-D-alanyl-D-alanine synthetase (EC 6.3.2.10), encoded by k141_97_61.
- Undecaprenyl phosphate + UDP-N-acetylmuramoyl-L-alanyl-D-glutamyl-meso-2,6-diaminopimeloyl-D-alanyl-D-alanine => Undecaprenyl-diphospho-N-acetylmuramoyl-L-alanyl-D-glutamyl-meso-2,6-diaminopimeloyl-D-alanyl-D-alanine + UMP in the cytosol. Phospho-N-acetylmuramoyl-pentapeptide-transferase (meso-2,6-diaminopimelate) (EC 2.7.8.13), encoded by k141_102_37.
- UDP-N-acetyl-D-glucosamine + Undecaprenyl-diphospho-N-acetylmuramoyl-L-alanyl-D-glutamyl-meso-2,6-diaminopimeloyl-D-alanyl-D-alanine => H+ + Undecaprenyl-diphospho-N-acetylmuramoyl-(N-acetylglucosamine)-L-ala-D-glu-meso-2,6-diaminopimeloyl-D-ala-D-ala + UDP in the cytosol. UDP-N-acetylglucosamine-N-acetylmuramyl-(pentapeptide)pyrophosphoryl-undecaprenol N-acetylglucosamine transferase (EC 2.4.1.227), encoded by k141_173_90.
- ATP [cytosol] + CoA [cytosol] + Decanoate (n-C10:0) [periplasm] + H+ [periplasm] => AMP [cytosol] + Decanoyl-CoA (n-C10:0CoA) [cytosol] + H+ [cytosol] + Diphosphate [cytosol]. Fatty-acid-CoA ligase (decanoate transport via vectoral Co-A coupling), encoded by k141_27_8 or k141_402_3 or k141_403_42 or k141_411_42.
- Decanoyl-CoA (n-C10:0CoA) + H2O => CoA + Decanoate (n-C10:0) + H+ in the cytosol. Fatty-acid-CoA thioesterase (decanoate) (EC 3.1.2.2), no gene assigned.
- ATP [cytosol] + CoA [cytosol] + Dodecanoate (n-C12:0) [periplasm] + H+ [periplasm] => AMP [cytosol] + Dodecanoyl-CoA (n-C12:0CoA) [cytosol] + H+ [cytosol] + Diphosphate [cytosol]. Fatty-acid-CoA ligase (dodecanoate transport via vectoral Co-A coupling), encoded by k141_27_8 or k141_402_3 or k141_403_42 or k141_411_42.
- Dodecanoyl-CoA (n-C12:0CoA) + H2O => CoA + Dodecanoate (n-C12:0) + H+ in the cytosol. Fatty-acid-CoA thioesterase (dodecanoate) (EC 3.1.2.2), no gene assigned.
- ATP [cytosol] + CoA [cytosol] + H+ [periplasm] + Tetradecanoate (n-C14:0) [periplasm] => AMP [cytosol] + H+ [cytosol] + Diphosphate [cytosol] + Tetradecanoyl-CoA (n-C14:0CoA) [cytosol]. Fatty-acid-CoA ligase (tetradecanoate transport via vectoral Co-A coupling), encoded by k141_27_8 or k141_402_3 or k141_403_42 or k141_411_42.
- H2O + Tetradecanoyl-CoA (n-C14:0CoA) => CoA + H+ + Tetradecanoate (n-C14:0) in the cytosol. Fatty-acid-CoA thioesterase (tetradecanoate) (EC 3.1.2.2), no gene assigned.
- ATP [cytosol] + CoA [cytosol] + H+ [periplasm] + Tetradecenoate (n-C14:1) [periplasm] => AMP [cytosol] + H+ [cytosol] + Diphosphate [cytosol] + Tetradecenoyl-CoA (n-C14:1CoA) [cytosol]. Fatty-acid-CoA ligase (tetradecenoate transport via vectoral Co-A coupling), encoded by k141_27_8 or k141_402_3 or k141_403_42 or k141_411_42.
- H2O + Tetradecenoyl-CoA (n-C14:1CoA) => CoA + H+ + Tetradecenoate (n-C14:1) in the cytosol. Fatty-acid-CoA thioesterase (tetradecenoate), no gene assigned.
- ATP [cytosol] + CoA [cytosol] + H+ [periplasm] + Hexadecanoate (n-C16:0) [periplasm] => AMP [cytosol] + H+ [cytosol] + Palmitoyl-CoA (n-C16:0CoA) [cytosol] + Diphosphate [cytosol]. Fatty-acid-CoA ligase (hexadecanoate transport via vectoral Co-A coupling), encoded by k141_27_8 or k141_402_3 or k141_403_42 or k141_411_42.
- H2O + Palmitoyl-CoA (n-C16:0CoA) => CoA + H+ + Hexadecanoate (n-C16:0) in the cytosol. Fatty-acid-CoA thioesterase (hexadecanoate) (EC 3.1.2.2, 3.1.2.22), no gene assigned.
- ATP [cytosol] + CoA [cytosol] + H+ [periplasm] + Hexadecenoate (n-C16:1) [periplasm] => AMP [cytosol] + H+ [cytosol] + Hexadecenoyl-CoA (n-C16:1CoA) [cytosol] + Diphosphate [cytosol]. Fatty-acid-CoA ligase (hexadecenoate transport via vectoral Co-A coupling), encoded by k141_27_8 or k141_402_3 or k141_403_42 or k141_411_42.
- H2O + Hexadecenoyl-CoA (n-C16:1CoA) => CoA + H+ + Hexadecenoate (n-C16:1) in the cytosol. Fatty-acid-CoA thioesterase (hexadecenoate), no gene assigned.
- ATP [cytosol] + CoA [cytosol] + H+ [periplasm] + Octadecanoate (n-C18:0) [periplasm] => AMP [cytosol] + H+ [cytosol] + Diphosphate [cytosol] + Stearoyl-CoA (n-C18:0CoA) [cytosol]. Fatty-acid-CoA ligase (octadecanoate transport via vectoral Co-A coupling), encoded by k141_27_8 or k141_402_3 or k141_403_42 or k141_411_42.
- H2O + Stearoyl-CoA (n-C18:0CoA) => CoA + H+ + Octadecanoate (n-C18:0) in the cytosol. Fatty-acid-CoA thioesterase (octadecanoate) (EC 3.1.2.2), no gene assigned.
- ATP [cytosol] + CoA [cytosol] + H+ [periplasm] + Octadecenoate (n-C18:1) [periplasm] => AMP [cytosol] + H+ [cytosol] + Octadecenoyl-CoA (n-C18:1CoA) [cytosol] + Diphosphate [cytosol]. Fatty-acid-CoA ligase (octadecenoate transport via vectoral Co-A coupling), encoded by k141_27_8 or k141_402_3 or k141_403_42 or k141_411_42.
- H2O + Octadecenoyl-CoA (n-C18:1CoA) => CoA + H+ + Octadecenoate (n-C18:1) in the cytosol. Fatty-acid-CoA thioesterase (octadecenoate), no gene assigned.
- ATP [cytosol] + CoA [cytosol] + H+ [periplasm] + Hexanoate (n-C6:0) [periplasm] => AMP [cytosol] + H+ [cytosol] + Hexanoyl-CoA (n-C6:0CoA) [cytosol] + Diphosphate [cytosol]. Fatty-acid-CoA ligase (hexanoate transport via vectoral Co-A coupling), encoded by k141_27_8 or k141_402_3 or k141_403_42 or k141_411_42.
- ATP [cytosol] + CoA [cytosol] + H+ [periplasm] + Octanoate (n-C8:0) [periplasm] => AMP [cytosol] + H+ [cytosol] + Octanoyl-CoA (n-C8:0CoA) [cytosol] + Diphosphate [cytosol]. Fatty-acid-CoA ligase (octanoate transport via vectoral Co-A coupling), encoded by k141_27_8 or k141_402_3 or k141_403_42 or k141_411_42.
- H2O + Octanoyl-CoA (n-C8:0CoA) => CoA + H+ + Octanoate (n-C8:0) in the cytosol. Fatty-acid-CoA thioesterase (octanoate), no gene assigned.
- Acetyl-CoA + D-Glucosamine 1-phosphate => N-Acetyl-D-glucosamine 1-phosphate + CoA + H+ in the cytosol. Glucosamine-1-phosphate N-acetyltransferase (EC 2.3.1.157, 2.3.1.4), encoded by k141_207_1 or k141_370_5.
- N-Acetyl-D-glucosamine 1-phosphate + H+ + UTP => Diphosphate + UDP-N-acetyl-D-glucosamine in the cytosol. UDP-N-acetylglucosamine diphosphorylase (EC 2.7.7.23), encoded by k141_207_1 or k141_370_5.
- Phosphoenolpyruvate + UDP-N-acetyl-D-glucosamine => Phosphate + UDP-N-acetyl-3-O-(1-carboxyvinyl)-D-glucosamine in the cytosol. UDP-N-acetylglucosamine 1-carboxyvinyltransferase (EC 2.5.1.7), encoded by k141_401_14.
- H+ + NADPH + UDP-N-acetyl-3-O-(1-carboxyvinyl)-D-glucosamine => NADP+ + UDP-N-acetylmuramate in the cytosol. UDP-N-acetylenolpyruvoylglucosamine reductase (EC 1.3.1.98), encoded by k141_227_45.
- L-Alanine + ATP + UDP-N-acetylmuramate => ADP + H+ + Phosphate + UDP-N-acetylmuramoyl-L-alanine in the cytosol. UDP-N-acetylmuramoyl-L-alanine synthetase (EC 6.3.2.8), encoded by k141_173_106.
- ATP + D-Glutamate + UDP-N-acetylmuramoyl-L-alanine => ADP + H+ + Phosphate + UDP-N-acetylmuramoyl-L-alanyl-D-glutamate in the cytosol. UDP-N-acetylmuramoyl-L-alanyl-D-glutamate synthetase (EC 6.3.2.9), encoded by k141_102_38 or k141_97_61.
- Meso-2,6-Diaminoheptanedioate + ATP + UDP-N-acetylmuramoyl-L-alanyl-D-glutamate => ADP + H+ + Phosphate + UDP-N-acetylmuramoyl-L-alanyl-D-gamma-glutamyl-meso-2,6-diaminopimelate in the cytosol. UDP-N-acetylmuramoyl-L-alanyl-D-glutamyl-meso-2,6-diaminopimelate synthetase (EC 6.3.2.13), encoded by k141_102_18.
- D-Glucose 1-phosphate + H+ + UTP => Diphosphate + UDPglucose in the cytosol. UTP-glucose-1-phosphate uridylyltransferase (irreversible) (EC 2.7.7.64, 2.7.7.9), encoded by k141_87_12.
- D-Fructose 6-phosphate + L-Glutamine => D-Glucosamine 6-phosphate + L-Glutamate in the cytosol. Glutamine-fructose-6-phosphate transaminase (EC 2.6.1.16), encoded by k141_213_55.
- D-Glucosamine 1-phosphate <=> D-Glucosamine 6-phosphate in the cytosol. Phosphoglucosamine mutase (EC 5.4.2.10), encoded by k141_184_9 or k141_83_28.
- D-Glutamate <=> L-Glutamate in the cytosol. Glutamate racemase (EC 5.1.1.3), encoded by k141_88_19.
- H2O + 1D-myo-Inositol 1-phosphate => Myo-Inositol + Phosphate in the cytosol. Myo-inositol 1-phosphatase (EC 3.1.3.25), encoded by k141_47_41.
- H2O + Undecaprenyl diphosphate => H+ + Phosphate + Undecaprenyl phosphate in the cytosol. Undecaprenyl-diphosphatase, encoded by k141_310_56 or k141_67_52.
- H2O + Undecaprenyl diphosphate => H+ + Phosphate + Undecaprenyl phosphate in the extracellular space. Undecaprenyl-diphosphatase (periplasm), encoded by k141_310_56.